One subsystem of 382_genome (pavan-kumar-s/community_modelling), a genome-scale metabolic model of an organism or community that the file does not name: 12 reactions and 6 genes.

1. ATP:D-glucose 6-phosphotransferase, EC 2.7.1.1, 2.7.1.2
   D-Glucose + ATP => H+ + ADP + D-glucose-6-phosphate  (cytosol)
   Genes: NODE_1_3699434_3700342 or NODE_1_2378048_2377167
   KEGG R00299; MetaNetX MNXR100612

2. D-glucose-6-phosphate aldose-ketose-isomerase, EC 5.3.1.9
   D-glucose-6-phosphate <=> D-fructose-6-phosphate  (cytosol)
   Genes: NODE_1_2827653_2829296
   KEGG R00771; MetaNetX MNXR106678

3. L-glutamine:D-fructose-6-phosphate isomerase (deaminating), EC 2.6.1.16, 5.3.1.19
   L-Glutamine + D-fructose-6-phosphate <=> L-Glutamate + D-Glucosamine phosphate  (cytosol)
   Genes: NODE_1_2473110_2471284
   KEGG R00768; MetaNetX MNXR106675

4. L-glutamine:D-fructose-6-phosphate isomerase (deaminating), EC 2.6.1.16, 5.3.1.19
   L-Glutamine + 6-O-phosphonato-beta-D-fructofuranose <=> L-Glutamate + D-Glucosamine phosphate  (cytosol)
   Genes: NODE_1_2473110_2471284

5. Acetyl-CoA:D-glucosamine-6-phosphate N-acetyltransferase, EC 2.3.1.4
   Acetyl-CoA + D-Glucosamine phosphate => H+ + CoA + N-Acetyl-D-glucosamine 6-phosphate  (cytosol)
   KEGG R02058; MetaNetX MNXR95248

6. N-Acetyl-D-glucosamine 1-phosphate 1,6-phosphomutase, EC 5.4.2.3, 2.7.5.2
   N-Acetyl-D-glucosamine 6-phosphate <=> N-Acetyl-D-glucosamine1-phosphate  (cytosol)
   Genes: NODE_1_1869138_1867804

7. UTP:N-acetyl-alpha-D-glucosamine-1-phosphate uridylyltransferase, EC 2.7.7.23
   UTP + N-Acetyl-D-glucosamine1-phosphate <=> PPi + UDP-N-acetylglucosamine  (cytosol)
   Genes: NODE_1_2474641_2473274

8. beta-D-Glucose 6-phosphate ketol-isomerase, EC 5.3.1.9
   beta-D-Glucose 6-phosphate <=> D-fructose-6-phosphate  (cytosol)
   Genes: NODE_1_2827653_2829296

9. alpha-D-Glucose 6-phosphate ketol-isomerase, EC 5.3.1.9
   D-glucose-6-phosphate <=> beta-D-Glucose 6-phosphate  (cytosol)
   Genes: NODE_1_2827653_2829296

10. ATP:beta-D-glucose 6-phosphotransferase, EC 2.7.1.1, 2.7.1.2
   beta-D-Glucose + ATP => H+ + ADP + beta-D-Glucose 6-phosphate  (cytosol)
   Genes: NODE_1_3699434_3700342 or NODE_1_2378048_2377167
   KEGG R01600; MetaNetX MNXR107081

11. ATP:alpha-D-glucose 6-phosphotransferase, EC 2.7.1.1, 2.7.1.2
   ATP + ALPHA-D-GLUCOSE => H+ + ADP + 6-O-phosphonato-alpha-D-glucopyranose  (cytosol)
   Genes: NODE_1_3699434_3700342 or NODE_1_2378048_2377167

12. alpha-D-Glucose 6-phosphate ketol-isomerase, EC 5.3.1.9
   6-O-phosphonato-alpha-D-glucopyranose <=> 6-O-phosphonato-beta-D-fructofuranose  (cytosol)
   Genes: NODE_1_2827653_2829296

Subsystem: UDP-N-acetyl-D-glucosamine biosynthesis II